One subsystem of Phenylobacterium-zucineum (paromita98/RECONSTRUCTION-OF-GENOME-SCALE-METABOLIC-MODEL), a genome-scale metabolic model of Phenylobacterium zucineum: 9 reactions and 7 genes.

1. Acetaldehyde:NADP+ oxidoreductase, EC 1.2.1.5
   H2O + NADP + Acetaldehyde → 2 H+ + NADPH + Acetate  (cytosol)
   Genes: NC_011144_1_1842034_1843413 or NC_011144_1_2233684_2232263 or NC_011144_1_2827572_2826115 or NC_011144_1_3263137_3261725

2. 6-Oxohexanoate:NADP oxidoreductase, EC 1.2.1.63
   H2O + NADP + 6-Oxohexanoate ⇌ 2 H+ + NADPH + Adipate  (cytosol)
   Genes: NC_011144_1_1842046_1843410 or NC_011144_1_2827533_2826115 or NC_011144_1_3263137_3261725

3. 1,2-Dichloroethane halidohydrolase, EC 3.8.1.5
   H2O + Dutch liquid ⇌ H+ + Cl- + 2-Chloroethanol  (cytosol)
   Genes: NC_011144_1_2547398_2548288

4. trans-1,3-Dichloropropene chlorohydrolase, EC 3.8.1.5
   H2O + trans-1,3-Dichloropropene ⇌ H+ + Cl- + trans-3-Chloro-2-propene-1-ol  (cytosol)
   Genes: NC_011144_1_2547398_2548288

5. cis-1,3-Dichloropropene chlorohydrolase, EC 3.8.1.5
   H2O + cis-1,3-Dichloropropene ⇌ H+ + Cl- + cis-3-Chloro-2-propene-1-ol  (cytosol)
   Genes: NC_011144_1_2547398_2548288

6. 1,3,4,6-Tetrachloro-1,4-cyclohexadiene chlorohydrolase, EC 3.8.1.5
   H2O + 1,3,4,6-Tetrachloro-1,4-cyclohexadiene ⇌ H+ + Cl- + 2,4,5-Trichloro-2,5-cyclohexadiene-1-ol  (cytosol)
   Genes: NC_011144_1_2547398_2548288

7. rxn03671, EC 3.8.1.5
   H2O + 2,4,5-Trichloro-2,5-cyclohexadiene-1-ol ⇌ H+ + Cl- + 2,5-Dichloro-2,5-cyclohexadiene-1,4-diol  (cytosol)
   Genes: NC_011144_1_2547398_2548288

8. beta-hexachlorocyclohexane halidohydrolase, EC 3.8.1.5
   H2O + beta-BHC ⇌ H+ + Cl- + beta-2,3,4,5,6-Pentachlorocyclohexanol  (cytosol)
   Genes: NC_011144_1_2547398_2548288

9. beta-2,3,4,5,6-Pentachlorocyclohexanol halidohydrolase, EC 3.8.1.5
   H2O + beta-2,3,4,5,6-Pentachlorocyclohexanol ⇌ H+ + Cl- + beta-2,3,5,6-Tetrachloro-1,4-cyclohexanediol  (cytosol)
   Genes: NC_011144_1_2547398_2548288

Subsystem: 1,2-dichloroethane degradation